Kiwi (AsaLap/PlantGEMs): genome-scale metabolic model of an organism or community that the file does not name
File Kiwi.xml in the GitHub repository AsaLap/PlantGEMs.

The model has 1070 reactions, 1769 metabolites and 2140 genes. Metabolites by compartment: cytosol 1480, compartment p 106, compartment x 58, mitochondrion 54, biomass 47, ext 18, vacuole 5, acc 1.

Subsystems (reactions, genes):
- Purine metabolism: 50, 170
- Biosynthesis of steroids: 49, 132
- Carbon fixation: 39, 110
- Flavonoid biosynthesis: 34, 39
- Pyrimidine metabolism: 33, 42
- Starch and sucrose metabolism: 30, 185
- Valine, leucine and isoleucine degradation: 28, 42
- Polyunsaturated fatty acid biosynthesis: 28, 22
- Glycolysis / Gluconeogenesis: 26, 97
- Pyruvate metabolism: 26, 81
- Fatty acid metabolism: 26, 40
- Fatty acid biosynthesis: 26, 43
- Pentose phosphate pathway: 25, 56
- Glycine, serine and threonine metabolism: 24, 67
- Glutamate metabolism: 23, 47
- Arginine and proline metabolism: 21, 58
- Diterpenoid biosynthesis: 20, 20
- Galactose metabolism: 19, 48
- Metabolism of xenobiotics by cytochrome P450: 19, 10
- alpha-Linolenic acid metabolism: 19, 33
- Nitrogen metabolism: 18, 40
- Urea cycle and metabolism of amino groups: 18, 28
- N-Glycan biosynthesis: 18, 60
- Aminoacyl-tRNA biosynthesis: 18, 51
- Tryptophan metabolism: 17, 62
- Fructose and mannose metabolism: 17, 87
- Porphyrin and chlorophyll metabolism: 16, 31
- Brassinosteroid biosynthesis: 16, 15
- Carotenoid biosynthesis - General: 16, 9
- Glutathione metabolism: 15, 37
- Alanine and aspartate metabolism: 15, 53
- Citrate cycle (TCA cycle): 15, 45
- Stilbene, coumarine and lignin biosynthesis: 15, 166
- pathway not found: 15, 45
- Valine, leucine and isoleucine biosynthesis: 14, 33
- Ascorbate and aldarate metabolism: 14, 46
- Folate biosynthesis: 14, 26
- Phenylalanine, tyrosine and tryptophan biosynthesis: 14, 45
- Methionine metabolism: 13, 51
- One carbon pool by folate: 13, 26
- Butanoate metabolism: 12, 48
- Propanoate metabolism: 12, 42
- Glyoxylate and dicarboxylate metabolism: 12, 33
- Phosphatidylinositol signaling system: 12, 33
- Glycerophospholipid metabolism: 12, 43
- Ubiquinone biosynthesis: 12, 43
- Selenoamino acid metabolism: 12, 46
- Inositol phosphate metabolism: 11, 30
- Nicotinate and nicotinamide metabolism: 10, 270
- Glycerolipid metabolism: 10, 76
- Tyrosine metabolism: 10, 37
- Limonene and pinene degradation: 10, 89
- Aminosugars metabolism: 9, 26
- Reductive carboxylate cycle (CO2 fixation): 9, 37
- Nucleotide sugars metabolism: 9, 27
- Cyanoamino acid metabolism: 9, 56
- Benzoate degradation via CoA ligation: 8, 25
- Lysine degradation: 8, 23
- Pentose and glucuronate interconversions: 8, 67
- Lysine biosynthesis: 8, 14
- Histidine metabolism: 8, 28
- Pantothenate and CoA biosynthesis: 7, 10
- Riboflavin metabolism: 7, 15
- Cysteine metabolism: 7, 29
- beta-Alanine metabolism: 7, 30
- Terpenoid biosynthesis: 7, 16
- Bile acid biosynthesis: 7, 22
- Glycosphingolipid biosynthesis - neo-lactoseries: 7, 37
- Beta oxidation: 7, 4
- Synthesis and degradation of ketone bodies: 6, 11
- Methane metabolism: 6, 90
- Phenylalanine metabolism: 6, 96
- Sphingolipid metabolism: 6, 81
- Peptidoglycan biosynthesis: 6, 7
- 1- and 2-Methylnaphthalene degradation: 6, 13
- Phenylpropanoid biosynthesis: 6, 77
- Phosphate transporter/Dicarboxylate translocator: 5, 9
- Vitamin B6 metabolism: 5, 6
- Ether lipid metabolism New!: 5, 22
- Naphthalene and anthracene degradation: 5, 47
- Caffeine metabolism: 5, 2
- Sulfur metabolism: 4, 13
- Thiamine metabolism: 4, 5
- Alkaloid biosynthesis II: 4, 22
- Streptomycin biosynthesis: 4, 19
- Arachidonic acid metabolism: 4, 5
- Lipopolysaccharide biosynthesis: 4, 5
- 1,1,1-Trichloro-2,2-bis(4-chlorophenyl)ethane (DDT) degradation: 4, 14
- Coumarine and phenylpropanoid biosynthesis (Lignin subunit: 4, 11
- Zeatin biosynthesis: 4, 29
- Lipoic acid metabolism: 4, 7
- Glycosaminoglycan degradation: 4, 20
- NH3 transport: 3, 4
- Fluorene degradation: 3, 69
- Aminophosphonate metabolism: 3, 17
- gamma-Hexachlorocyclohexane degradation: 3, 64
- Glycosylphosphatidylinositol(GPI)-anchor biosynthesis: 3, 39
- Glycosphingolipid biosynthesis - globoseries: 3, 10
- Retinol metabolism: 3, 10
- Geraniol degradation: 3, 5
- Malate transporter/Dicarboxylate translocator: 2, 7
- Citrate transporter: 2, 2
- Malate transporter: 2, 4
- (Transmembrane) Ascorbate and aldarate metabolism: 2, 8
- Inositol metabolism: 2, 6
- Benzoate degradation via hydroxylation: 2, 3
- Styrene degradation: 2, 3
- Biotin metabolism: 2, 2
- Androgen and estrogen metabolism: 2, 11
- Ethylbenzene degradation: 2, 5
- Nitrobenzene degradation: 2, 13
- Glycosphingolipid biosynthesis - ganglioseries: 2, 19
- Glycosphingolipid biosynthesis - lactoseries: 2, 2
- Caprolactam degradation: 2, 10
- Glycolysis: 2, 8
- Nitrate assimilation (NO3): 1, 2
- Sulfate transporter (SO4)-2: 1, 12
- Sucrose exported: 1, 8
- alpha-ketoglutarate transporters: 1, 3
- phosphoenolpyruvate transporter: 1, 3
- 2-phosphoglycerate transporter: 1, 3
- alpha-D-Glucose 6-phosphate transporter: 1, 7
- Triose phosphate trasnlocator (glyceroneP): 1, 3
- Maltose transporter: 1, 1
- alpha-ketoglutarate translocator: 1, 5
- Nitrate transporter: 1, 3
- Sucrose transporter: 1, 5
- Fatty acid transporter(for beta oxidation): 1, 2
- ATP transporter: 1, 3
- Phenylalanine, tyrosine and tryptophan biosynthesis Phenylalanine, tyrosine and tryptophan biosynthesis: 1, 14
- Reactions with no subsystem: 1, 1
- Taurine and hypotaurine metabolism: 1, 2
- Monoterpenoid biosynthesis: 1, 2
- Phenylalanine, tyrosine and tryptophan biosynthesis Phenylalanine, tyrosine and tryptophan biosynthesis (phenylalanine): 1, 8
- Pyrophosphate hydrolysis: 1, 14
- Valine, leucine and isoleucine biosynthesis (""""leucine""""): 1, 1
- One carbon pool by folate (histidine): 1, 1
- Purine metabolism (histidine): 1, 1
- 4comaryl alcohol)): 1, 1
- coniferyl alcohol)): 1, 1
- Sinapyl alcohol)) Phenylpropanoid biosynthesis: 1, 10
- Sinapyl alcohol)): 1, 1
- TCA cycle: 1, 5
- Catalase/peroxidase: 1, 6
- Ferredoxin transhydrogenase: 1, 2
- Fluorobenzoate degradation: 1, 6